# Selenocompound metabolism - Curtobacterium sp. MR_MD2014
KEGG pathway cum00450
Organism: Curtobacterium sp. MR_MD2014 (Prokaryotes > Bacteria > Actinomycetota > Curtobacterium)
The steps and any description are KEGG's general ones. This genome's genes are matched to them by orthology.
Class: Metabolism > Metabolism of other amino acids

## Reactions
* L-Selenocysteine => L-Alanine + Hydrogen selenide. L-Selenocysteine + Reduced acceptor <=> Hydrogen selenide + L-Alanine + Acceptor (R03599, EC 4.4.1.16). Catalysed by cysteine desulfurase / selenocysteine lyase: NI26_11720.
* L-Selenocysteine => L-Selenocystathionine. O-Phosphorylhomoserine + L-Selenocysteine <=> L-Selenocystathionine + Orthophosphate (R04944, EC 2.5.1.48). Catalysed by cystathionine gamma-synthase: NI26_10890.
* L-Selenocystathionine => Selenohomocysteine. L-Selenocystathionine + H2O <=> Selenohomocysteine + Ammonia + Pyruvate (R04941, EC 4.4.1.13). Catalysed by cysteine-S-conjugate beta-lyase: NI26_04040, NI26_14445.
* Selenohomocysteine => L-Selenomethionine. Selenohomocysteine + 5-Methyltetrahydropteroyltri-L-glutamate <=> L-Selenomethionine + Tetrahydropteroyltri-L-glutamate (R09365, EC 2.1.1.14). Catalysed by 5-methyltetrahydropteroyltriglutamate--homocysteine methyltransferase: NI26_12380, NI26_13310.
* L-Selenomethionine => Selenomethionyl-tRNA(Met). ATP + L-Selenomethionine + tRNA(Met) <=> AMP + Diphosphate + Selenomethionyl-tRNA(Met) (R04773, EC 6.1.1.10). Catalysed by methionyl-tRNA synthetase: NI26_12645.
* L-Selenocysteine => L-Selenocystathionine. O-Succinyl-L-homoserine + L-Selenocysteine <=> L-Selenocystathionine + Succinate (R04946, EC 2.5.1.48). Catalysed by cystathionine gamma-synthase: NI26_10890.
* Selenate => Selenite. Selenite + H2O + Ferricytochrome c <=> Selenate + Ferrocytochrome c (R07229, EC 1.97.1.9). Catalysed by putative selenate reductase molybdopterin-binding subunit: NI26_12235.
* Selenite => Hydrogen selenide. Hydrogen selenide + 3 NADP+ + 3 H2O <=> Selenite + 3 NADPH + 5 H+ (R03596, EC 1.8.1.9). Catalysed by thioredoxin reductase (NADPH): NI26_16050.
* Methylselenic acid => Methaneselenol. 2 NADPH + 2 H+ + Methylselenic acid <=> 2 NADP+ + 2 H2O + Methaneselenol (R09372, EC 1.8.1.9). Catalysed by thioredoxin reductase (NADPH): NI26_16050.
